Alanine, aspartate and glutamate metabolism - Salmonella enterica subsp. enterica serovar Dublin
KEGG pathway sed00250
Organism: Salmonella enterica subsp. enterica serovar Dublin (Prokaryotes > Bacteria > Enterobacteria > Salmonella)
Projected from a reference pathway through KEGG orthologs, so not all of it need apply to this organism.
Class: Metabolism > Amino acid metabolism

Reactions:
* Succinate semialdehyde => Succinate. Succinate semialdehyde + NAD+ + H2O <=> Succinate + NADH + H+ (R00713, EC 1.2.1.16, 1.2.1.24). Catalysed by succinate-semialdehyde dehydrogenase / glutarate-semialdehyde dehydrogenase: SeD_A3092, SeD_A4926; succinate-semialdehyde dehydrogenase: SeD_A1811.
* Succinate semialdehyde => Succinate. Succinate semialdehyde + NADP+ + H2O <=> Succinate + NADPH + H+ (R00714, EC 1.2.1.16, 1.2.1.79). Catalysed by succinate-semialdehyde dehydrogenase / glutarate-semialdehyde dehydrogenase: SeD_A3092, SeD_A4926; succinate-semialdehyde dehydrogenase: SeD_A1811.
* L-Glutamate <=> Ammonia + 2-Oxoglutarate. L-Glutamate + NAD+ + H2O <=> 2-Oxoglutarate + Ammonia + NADH + H+ (R00243, EC 1.4.1.3). Catalysed by glutamate dehydrogenase (NAD(P)+): SeD_A1524.
* L-Glutamate <=> Ammonia + 2-Oxoglutarate. L-Glutamate + NADP+ + H2O <=> 2-Oxoglutarate + Ammonia + NADPH + H+ (R00248, EC 1.4.1.13, 1.4.1.3, 1.4.1.4). Catalysed by glutamate dehydrogenase (NAD(P)+): SeD_A1524; glutamate dehydrogenase (NADP+): gdhA (SeD_A2047); glutamate synthase (NADPH) small chain: gltD (SeD_A3691).
* L-Glutamine + 2-Oxoglutarate => L-Glutamate. 2 L-Glutamate + NADP+ <=> L-Glutamine + 2-Oxoglutarate + NADPH + H+ (R00114, EC 1.4.1.13). Catalysed by glutamate synthase (NADPH) small chain: gltD.
* L-Glutamate => L-Glutamine. ATP + L-Glutamate + Ammonia <=> ADP + Orthophosphate + L-Glutamine (R00253, EC 6.3.1.2). Catalysed by glutamine synthetase: glnA (SeD_A4396).
* L-Glutamine => Ammonia + L-Glutamate. L-Glutamine + H2O <=> L-Glutamate + Ammonia (R00256, EC 3.5.1.2, 6.3.5.5). Catalysed by glutaminase: SeD_A1810; carbamoyl-phosphate synthase large subunit: carB (SeD_A0073); carbamoyl-phosphate synthase small subunit: carA (SeD_A0072).
* L-Glutamine => Carbamoyl phosphate. 2 ATP + L-Glutamine + HCO3- + H2O <=> 2 ADP + Orthophosphate + L-Glutamate + Carbamoyl phosphate (R00575, EC 6.3.5.5). Catalysed by carbamoyl-phosphate synthase large subunit: carB; carbamoyl-phosphate synthase small subunit: carA.
* 2-Oxoglutaramate => 2-Oxoglutarate. 2-Oxoglutaramate + H2O <=> 2-Oxoglutarate + Ammonia (R00269, EC 3.5.1.3). Catalysed by omega-amidase: SeD_A0338.
* L-Glutamine => D-Glucosamine 6-phosphate. L-Glutamine + D-Fructose 6-phosphate <=> L-Glutamate + D-Glucosamine 6-phosphate (R00768, EC 2.6.1.16). Catalysed by glutamine---fructose-6-phosphate transaminase (isomerizing): glmS (SeD_A4250).
* L-Glutamine => 5-Phosphoribosylamine. 5-Phosphoribosylamine + Diphosphate + L-Glutamate <=> L-Glutamine + 5-Phospho-alpha-D-ribose 1-diphosphate + H2O (R01072, EC 2.4.2.14). Catalysed by amidophosphoribosyltransferase: purF (SeD_A2713).
* (S)-1-Pyrroline-5-carboxylate <=> L-Glutamate. (S)-1-Pyrroline-5-carboxylate + NAD+ + 2 H2O <=> L-Glutamate + NADH + H+ (R00707, EC 1.2.1.88). Catalysed by RHH-type transcriptional regulator, proline utilization regulon repressor / proline dehydrogenase / delta 1-pyrroline-5-carboxylate dehydrogenase: SeD_A1198.
* (S)-1-Pyrroline-5-carboxylate <=> L-Glutamate. (S)-1-Pyrroline-5-carboxylate + NADP+ + 2 H2O <=> L-Glutamate + NADPH + H+ (R00708, EC 1.2.1.88). Catalysed by RHH-type transcriptional regulator, proline utilization regulon repressor / proline dehydrogenase / delta 1-pyrroline-5-carboxylate dehydrogenase: SeD_A1198.
* 2-Oxosuccinamate => Oxaloacetate. 2-Oxosuccinamate + H2O <=> Oxaloacetate + Ammonia (R00348, EC 3.5.1.3). Catalysed by omega-amidase: SeD_A0338.
* L-Aspartate <=> Oxaloacetate. L-Aspartate + 2-Oxoglutarate <=> Oxaloacetate + L-Glutamate (R00355, EC 2.6.1.1). Catalysed by aspartate aminotransferase: aspC (SeD_A1063).
* L-Aspartate => Oxaloacetate. L-Aspartate + H2O + Oxygen <=> Oxaloacetate + Ammonia + Hydrogen peroxide (R00357, EC 1.4.3.16). Catalysed by L-aspartate oxidase: nadB (SeD_A2968).
* L-Aspartate => L-Asparagine. ATP + L-Aspartate + Ammonia <=> AMP + Diphosphate + L-Asparagine (R00483, EC 6.3.1.1). Catalysed by aspartate--ammonia ligase: asnA (SeD_A4269).
* L-Asparagine => L-Aspartate. L-Asparagine + H2O <=> L-Aspartate + Ammonia (R00485, EC 3.5.1.1). Catalysed by L-asparaginase: ansA (SeD_A2052), SeD_A3449, SeD_A3973; L-asparaginase / beta-aspartyl-peptidase: SeD_A0948.
* L-Aspartate => Fumarate. L-Aspartate <=> Fumarate + Ammonia (R00490, EC 4.3.1.1). Catalysed by aspartate ammonia-lyase: aspA (SeD_A4722).
* L-Aspartate <=> D-Aspartate (R00491, EC 5.1.1.13). Catalysed by aspartate racemase: SeD_A4912.
* L-Aspartate <=> L-Asparagine. ATP + L-Aspartate + L-Glutamine + H2O <=> AMP + Diphosphate + L-Asparagine + L-Glutamate (R00578, EC 6.3.5.4). Catalysed by asparagine synthase (glutamine-hydrolysing): asnB (SeD_A0786).
* L-Aspartate => N6-(1,2-Dicarboxyethyl)-AMP. GTP + IMP + L-Aspartate <=> GDP + Orthophosphate + N6-(1,2-Dicarboxyethyl)-AMP (R01135, EC 6.3.4.4). Catalysed by adenylosuccinate synthase: purA (SeD_A4763).
* N6-(1,2-Dicarboxyethyl)-AMP => Fumarate. N6-(1,2-Dicarboxyethyl)-AMP <=> Fumarate + AMP (R01083, EC 4.3.2.2). Catalysed by adenylosuccinate lyase: purB (SeD_A2134).
* L-Aspartate => N-Carbamoyl-L-aspartate. Carbamoyl phosphate + L-Aspartate <=> Orthophosphate + N-Carbamoyl-L-aspartate (R01397, EC 2.1.3.2). Catalysed by aspartate carbamoyltransferase catalytic subunit: pyrB (SeD_A4842); aspartate carbamoyltransferase regulatory subunit: pyrI (SeD_A4841).
* L-Aspartate => N-(L-Arginino)succinate. ATP + L-Citrulline + L-Aspartate <=> AMP + Diphosphate + N-(L-Arginino)succinate (R01954, EC 6.3.4.5). Catalysed by argininosuccinate synthase: argG (SeD_A3647).
* N-(L-Arginino)succinate => Fumarate. N-(L-Arginino)succinate <=> Fumarate + L-Arginine (R01086, EC 4.3.2.1). Catalysed by argininosuccinate lyase: argH (SeD_A4528).

Compounds on the reference map, across all species:
Ammonia; Pyruvate; L-Glutamate; 2-Oxoglutarate; Oxaloacetate; L-Alanine; Succinate; L-Aspartate; L-Glutamine; Fumarate; L-Asparagine; Citrate; Carbamoyl phosphate; Succinate semialdehyde; 4-Aminobutanoate; D-Glucosamine 6-phosphate; D-Aspartate; N-Carbamoyl-L-aspartate; 2-Oxoglutaramate; N-Acetyl-L-aspartate; 2-Oxosuccinamate; 5-Phosphoribosylamine; N-(L-Arginino)succinate; N6-(1,2-Dicarboxyethyl)-AMP; (S)-1-Pyrroline-5-carboxylate; N-Acetylaspartylglutamate; beta-Citryl-L-glutamate; N-Acetylaspartylglutamylglutamate

Related pathways:
* Glycolysis / Gluconeogenesis; Citrate cycle (TCA cycle); Arginine biosynthesis; Purine metabolism; Pyrimidine metabolism; Glycine, serine and threonine metabolism; Monobactam biosynthesis; Lysine biosynthesis; Arginine and proline metabolism; Histidine metabolism; beta-Alanine metabolism; Cyanoamino acid metabolism; D-Amino acid metabolism; Glutathione metabolism; Amino sugar and nucleotide sugar metabolism; Pyruvate metabolism; Glyoxylate and dicarboxylate metabolism; Butanoate metabolism; C5-Branched dibasic acid metabolism; Nicotinate and nicotinamide metabolism; Pantothenate and CoA biosynthesis; Porphyrin metabolism; Nitrogen metabolism
